new_model_v2 (LewisLabUCSD/celegans_reconciliation): Sphingolipid metabolism
Organism: an organism or community that the file does not name
24 reactions and 40 genes.

1. Palmitoyl-CoA:L-serine C-palmitoyltransferase (decarboxylating)
   H+ + L-Serine + Palmitoyl-CoA (n-C16:0CoA) -> CO2 + CoA + 3-Dehydrosphinganine  (cytosol)
   Genes: C23H3.4 or F43H9.2 or T22G5.5

2. 3-dehydrosphinganine reductase
   H+ + NADPH + 3-Dehydrosphinganine -> NADP+ + Sphinganine  (cytosol)
   Genes: TBD

3. acyl-CoA:sphingosine N-acyltransferase
   R total Coenzyme A + Sphinganine <-> H+ + CoA + dihydroceramide  (cytosol)
   Genes: C09G4.1 or K02G10.6 or Y6B3B.10

4. N-acylsphingosine amidohydrolase
   H2O + dihydroceramide -> R total + Sphinganine  (cytosol)
   Genes: W02F12.2

5. sphinganine kinase
   ATP + Sphinganine -> ADP + H+ + Sphinganine 1-phosphate  (cytosol)
   Genes: C34C6.5

6. Sphinganine-1-phosphate pamlmitaldehyde-lyase
   Sphinganine 1-phosphate -> Ethanolamine phosphate + Hexadecanal  (cytosol)
   Genes: Y66H1B.4 or B0222.4

7. Sphinganine 1-phosphate phosphohydrolase
   H2O + Sphinganine 1-phosphate -> Phosphate + Sphinganine  (cytosol)
   Genes: F13E6.5 or F53C3.13 or T28D9.3

8. sphingolipid delta-4 desaturase
   H+ + NADPH + O2 + dihydroceramide -> 2 H2O + NADP+ + ceramide  (cytosol)
   Genes: F33D4.4 or Y54E5A.1

9. Acyl-CoA:sphingosine N-acyltransferase
   R total Coenzyme A + Sphingosine <-> H+ + CoA + ceramide  (cytosol)
   Genes: C09G4.1 or K02G10.6 or Y6B3B.10

10. N-Acylsphingosine amidohydrolase
   H2O + ceramide -> R total + Sphingosine  (cytosol)
   Genes: W02F12.2 or (F27E5.1 or K11D2.2)

11. sphingosine kinase
   ATP + Sphingosine -> ADP + H+ + Sphingosine 1-phosphate  (cytosol)
   Genes: C34C6.5

12. sphingosine-1-phosphate palmitaldehyde-lyase (phosphoethanolamine-forming)
   Sphingosine 1-phosphate -> Ethanolamine phosphate + Hexadecenal  (cytosol)
   Genes: Y66H1B.4 or B0222.4

13. Sphingosine 1-phosphate phosphohydrolase
   H2O + Sphingosine 1-phosphate -> Phosphate + Sphingosine  (cytosol)
   Genes: F13E6.5 or F53C3.13 or T28D9.3

14. ceramide:phosphatidylcholine cholinephosphotransferase
   Phosphatidylcholine + ceramide -> diacylglycerol (phospholipids) + Sphingomyelin  (cytosol)
   Genes: W07E6.3 or H21P03.3 or F53H8.4 or Y22D7AL.8

15. Sphingomyelin cholinephosphohydrolase
   H2O + Sphingomyelin -> H+ + Choline phosphate + ceramide  (cytosol)
   Genes: (B0252.2 or ZK455.4 or W03G1.7) or T27F6.6 or R05D11.9

16. ATP:ceramide 1-phosphotransferase
   ATP + ceramide -> ADP + H+ + ceramide 1-phosphate  (cytosol)
   Genes: T10B11.2

17. Ceramide 1-phosphate phosphohydrolase
   H2O + ceramide 1-phosphate -> Phosphate + ceramide  (cytosol)
   Genes: F13E6.5 or F53C3.13 or T28D9.3

18. UDP-glucose:N-acylsphingosine D-glucosyltransferase
   UDPglucose + ceramide -> H+ + UDP + glucocerebroside  (cytosol)
   Genes: T06C12.10 or F20B4.6 or F59G1.1

19. D-Glucosyl-N-acylsphingosine glucohydrolase
   H2O + glucocerebroside -> D-Glucose + ceramide  (cytosol)
   Genes: (R08F11.1 or Y105E8A.10) or (C33C12.3 or C33C12.8 or F11E6.1 or Y4C6B.6)

20. UDP-alpha-D-galactose:N-acylsphingosine D-galactosyltransferase
   UDPgalactose + ceramide <-> H+ + UDP + galactocerebroside  (cytosol)
   Genes: TBD

21. D-galactosyl-N-acylsphingosine galactohydrolase
   H2O + galactocerebroside -> D-Galactose + ceramide  (cytosol)
   Genes: C29E4.10

22. beta-D-Galactosyl-1,4-beta-D-glucosylceramide galactohydrolase
   H2O + galactosyl glucosyl ceramide <-> D-Galactose + glucocerebroside  (cytosol)
   Genes: T19B10.3 or H22K11.2

23. Acyl-CoA:sphingosylphosphorylcholine N-acyltransferase
   R total Coenzyme A + sphingosylphosphorylcholine <-> H+ + CoA + Sphingomyelin  (cytosol)
   Genes: C09G4.1 or K02G10.6 or Y6B3B.10

24. sphingolipid delta-4 desaturase
   H+ + NADH + O2 + dihydroceramide -> 2 H2O + NAD+ + ceramide  (cytosol)
   Genes: F33D4.4 or Y54E5A.1

Genes: C23H3.4, F43H9.2, T22G5.5, C09G4.1, K02G10.6, Y6B3B.10, W02F12.2, F33D4.4, Y54E5A.1, F27E5.1, K11D2.2, W07E6.3, H21P03.3, F53H8.4, Y22D7AL.8, B0252.2, ZK455.4, W03G1.7, T27F6.6, R05D11.9, T10B11.2, F13E6.5, F53C3.13, T28D9.3, T06C12.10, F20B4.6, F59G1.1, R08F11.1, Y105E8A.10, C33C12.3, C33C12.8, F11E6.1, Y4C6B.6, Y66H1B.4, B0222.4, C34C6.5, TBD, C29E4.10, T19B10.3, H22K11.2